Cardiolipin Biosynthesis CL(15:1(9Z)/16:0/16:0/25:1(9Z)) (SMP0011464, PW012322)

Organism: Saccharomyces cerevisiae
Category: Metabolic

Reactions and transport:
1. Hydrogen Ion + Glycerone phosphate + NADPH => NADP + Glycerol 3-phosphate
2. (2E)-Hexadecenoyl-CoA + Glycerol 3-phosphate => Coenzyme A + 1-palmitoylglycerol 3-phosphate; catalysed by Glycerol-3-phosphate O-acyltransferase (GPT2, SCT1)
3. Palmityl-CoA + 1-palmitoylglycerol 3-phosphate => Coenzyme A + PA(15:1(9Z)/16:0); catalysed by oleoyl-CoA: lysophosphatidate acyltransferase (LOA1, ALE1, TGL4, SLC1, TGL5)
4. Transport: PA(15:1(9Z)/16:0) [Mitochondrial Outer Membrane] => PA(15:1(9Z)/16:0) [Inner Membrane]; transporter: Ups1/Mdm35p heterodimer (UPS1, MDM35)
5. Transport: PA(15:1(9Z)/16:0) [Endoplasmic Reticulum] => PA(15:1(9Z)/16:0) [Mitochondrial Outer Membrane]; transporter: ERMES COMPLEX (MMM1, MDM12, MDM10, MDM34)
6. Cytidine triphosphate + Hydrogen Ion + PA(15:1(9Z)/16:0) => CDP-DG(15:1(9Z)/16:0) + Pyrophosphate; catalysed by Phosphatidate cytidylyltransferase (CDS1, TAM41); EC 2.7.7.41
7. CDP-DG(15:1(9Z)/16:0) + Glycerol 3-phosphate => Cytidine monophosphate + PGP(15:1(9Z)/16:0) + Hydrogen Ion; catalysed by CDP-diacylglycerol--glycerol-3-phosphate 3-phosphatidyltransferase (PGS1); EC 2.7.8.5
8. PGP(15:1(9Z)/16:0) + Water => PG(15:1(9Z)/16:0) + Phosphate; catalysed by Phosphatidylglycerophosphatase GEP4, mitochondrial (GEP4); EC 3.1.3.27
9. PG(15:1(9Z)/16:0) + CDP-DG(16:0/25:1(9Z)) => Cytidine monophosphate + CL(15:1(9Z)/16:0/16:0/25:1(9Z)) + Hydrogen Ion; catalysed by Cardiolipin synthase (CMP-forming) (CRD1); EC 2.7.8.41
10. CL(15:1(9Z)/16:0/16:0/25:1(9Z)) => CL(15:1(9Z)/16:0/16:0/25:1(9Z)) (the change is not specified)
11. CL(15:1(9Z)/16:0/16:0/25:1(9Z)) => 1-MLCL(0:0/16:0/16:0/16:0); catalysed by lipase Cldp1 (CENPK1137D_3078)
12. 1-MLCL(0:0/16:0/16:0/16:0) => 2-MLCL(16:0/16:0/16:0/0:0)
13. 2-MLCL(16:0/16:0/16:0/0:0) => 2-MLCL(16:0/16:0/16:0/0:0) (the change is not specified)
14. 2-MLCL(16:0/16:0/16:0/0:0) => CL(15:1(9Z)/16:0/16:0/25:1(9Z)); catalysed by transacylase Taz1p (CENPK1137D_1833)

Proteins:
Glycerol-3-phosphate O-acyltransferase 2 (GPT2, P36148); Glycerol-3-phosphate O-acyltransferase 1 (SCT1, P32784); acyl-CoA:lyso-phospholipid acyltransferase (ALE1, Q08548); Probable 1-acyl-sn-glycerol-3-phosphate acyltransferase (SLC1, P33333); Lipase 4 (TGL4, P36165); Lysophosphatidic acid:oleoyl-CoA acyltransferase 1 (LOA1, Q06508); Lipase 5 (TGL5, Q12043); CDP-diacylglycerol--glycerol-3-phosphate 3-phosphatidyltransferase (PGS1, P25578); Phosphatidate cytidylyltransferase, mitochondrial (TAM41, P53230); Phosphatidylglycerophosphatase GEP4, mitochondrial (GEP4, P38812); Protein UPS1, mitochondrial (UPS1, Q05776); Mitochondrial distribution and morphology protein 34 (MDM34, P53083); Phosphatidate cytidylyltransferase (CDS1, P38221); Mitochondrial distribution and morphology protein 35 (MDM35, O60200); Maintenance of mitochondrial morphology protein 1 (MMM1, P41800); Mitochondrial distribution and morphology protein 10 (MDM10, P18409); Mitochondrial distribution and morphology protein 12 (MDM12, Q92328); Cardiolipin synthase (CMP-forming) (CRD1, Q07560); lipase Cldp1 (CENPK1137D_3078, N1P9W4); transacylase Taz1p (CENPK1137D_1833, N1NWI7)

Metabolites:
(2E)-Hexadecenoyl-CoA; 1-MLCL(0:0/16:0/16:0/16:0); 1-palmitoylglycerol 3-phosphate; 2-MLCL(16:0/16:0/16:0/0:0); CDP-DG(15:1(9Z)/16:0); CDP-DG(16:0/25:1(9Z)); CL(15:1(9Z)/16:0/16:0/25:1(9Z)); Coenzyme A; Cytidine monophosphate; Cytidine triphosphate; Glycerol 3-phosphate; Glycerone phosphate; Hydrogen Ion; NADP; NADPH; PA(15:1(9Z)/16:0); PG(15:1(9Z)/16:0); PGP(15:1(9Z)/16:0); Palmityl-CoA; Phosphate; Pyrophosphate; Water

Summary:
The biosynthesis of cardiolipin (CL) begins in the endoplasmic reticulum. Glycerone phosphate interacts with an NADPH resulting in the release of NADP and glycerol 3-phosphate. Glycerol 3-phosphate reacts with glycerol-3-phosphate O-acyltransferase resulting in the release of 1-acyl-sn-glycerol 3-phosphate (lysophosphatidic acid or LysoPA). The resulting compound reacts with an acyl-CoA via lysophosphatidate acyltransferase, resulting in the release of a phosphatidic acid (PA or 1,2-diacyl-sn-glycerol 3-phosphate). Phosphatidic acid is transported to the mitochondrial outer membrane. Once in, it gets transported into the mitochondrial inner membrane. The phosphatidic acid reacts with cytidine triphosphate through a phosphatidate cytidyltransferase resulting in the release of a CDP-diacylglycerol (CDP-DG). The resulting compound reacts with a glycerol 3-phosphate through a CDP-diacylglycerol-glycerol-3-phosphate 3-phosphatidyltransferase resulting in the release of cytidine monophosphate and phosphatidylglycerophosphate (PGP). PGP reacts with phosphatidylglycerophosphatase GEP4 resulting in the release of phosphatidylglycerol (PG). PG reacts with a CDP-DG through a cardiolipin synthase resulting in the release of CL and cytidine monophosphate. Cardiolipin remodelling begins with the removal of an acyl chain to form 1-monolysocardiolipin (1-MLCL) via the lipase Cld1p. This is followed by the enzyme Taz1p transferring an acyl chain from a phospholipid (e.g. phosphatidylcholine) to reform cardiolipin.